Path2Models BMID000000140514: Porphyrin and chlorophyll metabolism
Organism: Exiguobacterium sibiricum (strain DSM 17290 / JCM 13490 / 255-15)
15 reactions and 13 genes.
The model assigns no subsystems; reactions are grouped by the KEGG pathway of their KEGG reaction, so a group may be only a fragment of its pathway. Arrows are two-way because the pipeline did not curate directions.

1. protoheme IX farnesyltransferase, EC 2.5.1.-
   H2O + heme b + Farnesyl diphosphate <-> diphosphate(3-) + ferroheme o  (intracellular)
   Genes: cyoE

2. R07412
   ferroheme o <-> heme a  (intracellular)
   Genes: EXIG_RS10195

3. L-glutamate:tRNA(Glu) ligase (AMP-forming), EC 6.1.1.17, 6.1.1.24
   ATP + L-glutamate + tRNA(Glu) <-> diphosphate(3-) + AMP + L-glutamyl-tRNA(Glu)  (intracellular)
   Genes: gltX

4. L-glutamate-semialdehyde: NADP+ oxidoreductase(L-glutamyl-tRNA(Glu)-forming), EC 1.2.1.70
   H(+) + NADPH + L-glutamyl-tRNA(Glu) <-> (S)-4-amino-5-oxopentanoic acid zwitterion + NADP(+) + tRNA(Glu)  (intracellular)
   Genes: hemA

5. (S)-4-Amino-5-oxopentanoate 4,5-aminomutase, EC 5.4.3.8
   5-aminolevulinate <-> (S)-4-amino-5-oxopentanoic acid zwitterion  (intracellular)
   Genes: EXIG_RS03535 or hemL

6. protoheme ferro-lyase (protoporphyrin-forming), EC 4.99.1.1
   2 H(+) + heme b <-> Fe(2+) + Protoporphyrin  (intracellular)
   Genes: hemH

7. protoporphyrinogen-IX:oxygen oxidoreductase, EC 1.3.3.4
   3 hydrogen peroxide + Protoporphyrin <-> protoporphyrinogen(2-) + 3 dioxygen  (intracellular)
   Genes: hemG

8. Coproporphyrinogen:oxygen oxidoreductase(decarboxylating), EC 1.3.3.3
   2 H(+) + dioxygen + coproporphyrinogen III(4-) <-> 2 CO(2) + 2 H2O + protoporphyrinogen(2-)  (intracellular)
   Genes: hemW

9. coproporphyrinogen-III:S-adenosyl-L-methionine oxidoreductase(decarboxylating), EC 1.3.99.22
   2 CO(2) + 2 5'-deoxyadenosine + protoporphyrinogen(2-) + 2 L-methionine zwitterion <-> 2 S-adenosyl-L-methionine + coproporphyrinogen III(4-)  (intracellular)
   Genes: hemW

10. Uroporphyrinogen-III carboxy-lyase, EC 4.1.1.37
   4 H(+) + uroporphyrinogen III(8-) <-> 4 CO(2) + coproporphyrinogen III(4-)  (intracellular)
   Genes: hemE

11. Uroporphyrinogen I carboxy-lyase, EC 4.1.1.37
   4 H(+) + uroporphyrinogen I <-> 4 CO(2) + coproporphyrinogen I  (intracellular)
   Genes: hemE

12. protoporphyrinogen IX:menaquinone oxidoreductase, EC 1.3.5.3
   Protoporphyrin + 3 Menaquinol <-> protoporphyrinogen(2-) + 3 Menaquinone  (intracellular)
   Genes: hemG

13. Hydroxymethylbilane hydro-lyase(cyclizing), EC 4.2.1.75
   H2O + uroporphyrinogen III(8-) <-> preuroporphyrinogen(8-)  (intracellular)
   Genes: EXIG_RS10905

14. porphobilinogen:(4-[2-carboxyethyl]-3-[carboxymethyl]pyrrol-2-yl)methyltransferase (hydrolysing), EC 2.5.1.61, 4.2.1.24, 4.3.1.8
   H2O + 4 porphobilinogen(1-) <-> 4 NH4(+) + preuroporphyrinogen(8-)  (intracellular)
   Genes: hemC

15. 5-aminolevulinate hydro-lyase (adding 5-aminolevulinate and cyclizing; porphobilinogen-forming), EC 4.2.1.24
   H(+) + 2 H2O + porphobilinogen(1-) <-> 2 5-aminolevulinate  (intracellular)
   Genes: hemB